One subsystem of AGORA2 Acinetobacter baumannii ABNIH25, a genome-scale metabolic model of Acinetobacter baumannii ABNIH25, version 2.01: 3 reactions and 2 genes.

1. Guanine Phosphoribosyltransferase, EC 2.4.2.22, 2.4.2.7, 2.4.2.8
   Guanine + 5-Phospho-alpha-D-ribose 1-diphosphate => GMP + Diphosphate  (cytosol)
   Genes: ABNIH25_RS28055

2. Hypoxanthine Phosphoribosyltransferase (Hypoxanthine), EC 2.4.2.8
   Hypoxanthine + 5-Phospho-alpha-D-ribose 1-diphosphate => IMP + Diphosphate  (cytosol)
   Genes: ABNIH25_RS28055

3. uracil phosphoribosyltransferase, EC 2.4.2.9
   5-Phospho-alpha-D-ribose 1-diphosphate + uracil => Diphosphate + UMP  (cytosol)
   Genes: unknown gene and ABNIH25_RS27450

Genes: ABNIH25_RS28055, ABNIH25_RS27450

Subsystem: Nucleotide salvage pathway